Pathway: Caprolactam degradation - Klebsiella pneumoniae JM45
KEGG pathway kpj00930
Organism: Klebsiella pneumoniae JM45 (Prokaryotes > Bacteria > Enterobacteria > Klebsiella)
Projected from a reference pathway through KEGG orthologs, so not all of it need apply to this organism.
Class: Metabolism > Xenobiotics biodegradation and metabolism

Reactions:
5-Carboxy-2-pentenoyl-CoA => (3S)-3-Hydroxyadipyl-CoA. 5-Carboxy-2-pentenoyl-CoA + H2O <=> (3S)-3-Hydroxyadipyl-CoA (R06942, EC 4.2.1.17). Catalysed by enoyl-CoA hydratase: N559_2857; 3-hydroxyacyl-CoA dehydrogenase / enoyl-CoA hydratase / 3-hydroxybutyryl-CoA epimerase: N559_1528; 3-hydroxyacyl-CoA dehydrogenase / enoyl-CoA hydratase / 3-hydroxybutyryl-CoA epimerase / enoyl-CoA isomerase: N559_4948.
(3S)-3-Hydroxyadipyl-CoA => 3-Oxoadipyl-CoA. (3S)-3-Hydroxyadipyl-CoA + NAD+ <=> 3-Oxoadipyl-CoA + NADH + H+ (R06941, EC 1.1.1.35). Catalysed by 3-hydroxyacyl-CoA dehydrogenase / enoyl-CoA hydratase / 3-hydroxybutyryl-CoA epimerase: N559_1528; 3-hydroxyacyl-CoA dehydrogenase / enoyl-CoA hydratase / 3-hydroxybutyryl-CoA epimerase / enoyl-CoA isomerase: N559_4948.
